Lreu_SD2112 (Lactobacillus_reuteri_MM41A_GEM), a genome-scale metabolic model of Limosilactobacillus reuteri: subsystems with one or two reactions
The model file names no subsystems; reactions are grouped by the subsystem or pathway that their identifiers have in BiGG, VMH, KEGG or MetaCyc, so a group may be only a fragment of its pathway.

Transport of unknown mechanism
- 4-Aminobenzoate [cytosol] ⇌ 4-Aminobenzoate [extracellular space]. 4 Aminobenzoate mitochondrial transport via diffusion, no gene assigned.

Valine, leucine, and isoleucine metabolism
- 2-Oxobutanoate + H+ + Pyruvate → (S)-2-Aceto-2-hydroxybutanoate + CO2 in the cytosol. 2-aceto-2-hydroxybutanoate synthase (EC 2.2.1.6), encoded by (b3670_missing and HMPREF0538_RS06265) or (b0077_missing and b0078_missing).
- H+ + 2 Pyruvate → (S)-2-Acetolactate + CO2 in the cytosol. Acetolactate synthase (EC 2.2.1.6), encoded by (LLMG_RS06470_missing or LLMG_RS06480_missing or LLMG_RS06485_missing or HMPREF0538_RS06265) or ((b0077_missing and b0078_missing) or (b3670_missing and HMPREF0538_RS06265)).

Carbohydrate Metabolism
- (S)-2-Acetolactate + H+ → R Acetoin + CO2 in the cytosol. Acetolactate decarboxylase (EC 4.1.1.5), encoded by LLMG_RS07390_missing or HMPREF0538_RS06270.
- ATP + Undecaprenol → ADP + H+ + Undecaprenyl phosphate in the cytosol. undecaprenol kinase, encoded by HMPREF0538_RS09945.

Nucleotides and nucleic acids
- ATP + Deoxycytidine ⇌ ADP + DCMP + H+ in the cytosol. Deoxycytidine kinase (EC 2.7.1.145, 2.7.1.213, 2.7.1.74), encoded by HMPREF0538_RS01090.
- ATP + Deoxyinosine → ADP + DIMP in the cytosol. Deoxyinosine kinase, encoded by HMPREF0538_RS03050 or HMPREF0538_RS01470.

Vitamins and Cofactor Biosynthesis
- adenosyl-cobyric acid + 1-Aminopropan-2-ol + ATP ⇌ Adenosyl cobinamide + ADP + H+ + Phosphate in the cytosol. Adenosylcobinamide-phosphate synthase (EC 6.3.1.10), encoded by HMPREF0538_RS04465.
- D-4'-Phosphopantothenate + CTP + L-Cysteine → N-((R)-4-Phosphopantothenoyl)-L-cysteine + CDP + H+ + Phosphate in the cytosol. Phosphopantothenate-cysteine ligase (EC 6.3.2.5), encoded by HMPREF0538_RS00860.

Thiamine metabolism
- 5-amino-1-(5-phospho-D-ribosyl)imidazole + H2O → 4-Amino-5-hydroxymethyl-2-methylpyrimidine + Glycolaldehyde + 0.5 O2 + Phosphate in the cytosol. 4 amino 5 hydroxymethyl 2 methylpyrimidine synthetase, encoded by lp_3492_missing or lp_1072_missing or HMPREF0538_RS06050.
- ATP + Thiamin → AMP + H+ + Thiamine diphosphate in the cytosol. Thiamine diphosphokinase (EC 2.7.6.2), encoded by HMPREF0538_RS00820.

IMP Biosynthesis
- 5-amino-1-(5-phospho-D-ribosyl)imidazole + CO2 → 5-amino-1-(5-phospho-D-ribosyl)imidazole-4-carboxylate + H+ in the cytosol. Phosphoribosylaminoimidazole carboxylase (EC 4.1.1.21), encoded by (HMPREF0538_RS06310 and HMPREF0538_RS06305) or (HMPREF0538_RS02735 and HMPREF0538_RS06305).

1 2 Propanediol Catabolism
- NAD+ + 1-Propanol ⇌ H+ + NADH + Propanal in the cytosol. alcohol dehydrogenase (propanol) (EC 1.1.1.1, 1.1.1.2, 1.1.1.202), encoded by HMPREF0538_RS05800 or HMPREF0538_RS04525.

Methylglyoxal Metabolism
- H+ + Methylglyoxal + NADPH → Acetol cytosol + NADP+ in the cytosol. Aldose reductase (methylglyoxal) (EC 1.1.1.-), encoded by (HMPREF0538_RS01560 or HMPREF0538_RS05430 or b0207_missing or b3001_missing) or HMPREF0538_RS05135.
- H+ + Methylglyoxal + NADH → D-Lactaldehyde + NAD+ in the cytosol. D-Lactaldehyde:NAD+ 1-oxidoreductase (EC 1.1.1.78, 1.1.1.79), encoded by HMPREF0538_RS05135.

Peptidoglycan biosynthesis
- N-Acetyl-D-muramoyl-L-alanine + H2O → N-Acetyl-D-muramoate + L-Alanine in the cytosol. N-acetylmuramoyl-L-alanine amidase (EC 3.5.1.28), encoded by HMPREF0538_RS01825 or HMPREF0538_RS02080.

Coenzymes and prosthetic groups
- 2-Demethylmenaquinone 7 + S-Adenosyl-L-methionine + NADPH → S-Adenosyl-L-homocysteine + Menaquinol 7 + NADP+ in the cytosol. S-adenosylmethione:2-demthylmenaquinone methyltransferase (menaquinone 7), encoded by HMPREF0538_RS00655.

ATP-driven transport
- L-Arginine [extracellular space] + ATP [cytosol] + H2O [cytosol] → ADP [cytosol] + L-Arginine [cytosol] + H+ [cytosol] + Phosphate [cytosol]. L-arginine transport via ABC system (EC 3.6.3.21), encoded by HMPREF0538_RS09890 or HMPREF0538_RS09885.

Biomass and maintenance functions
- ATP + H2O → ADP + H+ + Phosphate in the cytosol. ATP maintenance requirement (EC 3.6.1.15, 3.6.1.3, 3.6.1.5, 3.6.1.8, 3.6.3.1, 3.6.3.10, 3.6.3.11, 3.6.3.12, 3.6.3.14, 3.6.3.15, 3.6.3.16, 3.6.3.17, 3.6.3.18, 3.6.3.19, 3.6.3.2, 3.6.3.20, 3.6.3.21, 3.6.3.22, 3.6.3.23, 3.6.3.24, 3.6.3.25, 3.6.3.26, 3.6.3.27, 3.6.3.28, 3.6.3.29, 3.6.3.3, 3.6.3.30, 3.6.3.31, 3.6.3.32, 3.6.3.33, 3.6.3.34, 3.6.3.35, 3.6.3.36, 3.6.3.37, 3.6.3.38, 3.6.3.39, 3.6.3.4, 3.6.3.40, 3.6.3.41, 3.6.3.42, 3.6.3.43, 3.6.3.44, 3.6.3.46, 3.6.3.47, 3.6.3.48, 3.6.3.49, 3.6.3.5, 3.6.3.50, 3.6.3.51, 3.6.3.52, 3.6.3.53, 3.6.3.54, 3.6.3.6, 3.6.3.7, 3.6.3.8, 3.6.3.9, 3.6.4.1, 3.6.4.10, 3.6.4.11, 3.6.4.12, 3.6.4.13, 3.6.4.2, 3.6.4.3, 3.6.4.4, 3.6.4.5, 3.6.4.6, 3.6.4.7, 3.6.4.8, 3.6.4.9), encoded by b0650_missing or HMPREF0538_RS00830.

Transport, Inner Membrane
- Cellobiose [extracellular space] + Phosphoenolpyruvate [cytosol] → 6-Phospho-beta-D-glucosyl-(1,4)-D-glucose [cytosol] + Pyruvate [cytosol]. Cellobiose transport via PEPPyr PTS, encoded by (((HMPREF0538_RS01735 and LLMG_RS02230_missing and LLMG_RS02225_missing and LLMG_RS02240_missing and HMPREF0538_RS08285) or (HMPREF0538_RS01735 and HMPREF0538_RS08285)) or ((HMPREF0538_RS01730 and b2715_missing and b2415_missing) or (b1737_missing and b1738_missing and b1736_missing and HMPREF0538_RS01730 and b2415_missing))) or ((((lp_3008_missing and lp_3009_missing and lp_3010_missing) or (lp_2780_missing and lp_2781_missing)) and HMPREF0538_RS01735 and HMPREF0538_RS08285) or (HMPREF0538_RS01735 and HMPREF0538_RS08285)).

Membrane bioenergetics
- 2 H+ [cytosol] + Menaquinol 7 [cytosol] + 0.5 O2 [cytosol] → H2O [cytosol] + 2 H+ [extracellular space] + Menaquinone 7 [cytosol]. Menaquinol oxidase  71 protons, encoded by HMPREF0538_RS08535 and HMPREF0538_RS08530 and HMPREF0538_RS08525 and HMPREF0538_RS08540. Closed in the default model.
- H+ + Menaquinone 7 + NADH → Menaquinol 7 + NAD+ in the cytosol. NADH dehydrogenase  Menaquinone 7  no proton, encoded by (HMPREF0538_RS08545 or LLMG_RS08715_missing) or (HMPREF0538_RS08545 or lp_1069_missing). Closed in the default model.

Folate biosynthesis
- Dihydroneopterin [default] → 2 Amino 4 hydroxy 6 hydroxymethyl 7 8 dihydropteridine [cytosol] + Glycolaldehyde [cytosol]. dihydroneopterin aldolase, encoded by HMPREF0538_RS01420.

Amino acids and related molecules
- N Formyl L methionine + H2O → Formate + L-Methionine in the cytosol. Formylmethionine deformylase (EC 3.5.1.31), encoded by HMPREF0538_RS01135 or HMPREF0538_RS09370.
- H2O + S-Ribosyl-L-homocysteine → L-Homocysteine + D-Ribose in the cytosol. ribosylhomocysteinase (EC 4.4.1.21), encoded by HMPREF0538_RS03635.

Cholesterol metabolism
- Farnesyl diphosphate + Isopentenyl diphosphate → Geranylgeranyl diphosphate + Diphosphate in the cytosol. farnesyltranstransferase (EC 2.5.1.29), encoded by HMPREF0538_RS00895 or HMPREF0538_RS00680.
- CoA + H+ + Hydroxymethylglutaryl CoA ⇌ Acetoacetyl-CoA + Acetyl-CoA + H2O in the cytosol. Hydroxymethylglutaryl CoA synthase (EC 2.3.3.10), encoded by HMPREF0538_RS09650.

Carbohydrates and related molecules
- 2 D-Glucose 1-phosphate → D-Glucose 1,6-bisphosphate + D-Glucose in the cytosol. glucose-1-phosphate phosphodismutase, encoded by HMPREF0538_RS05880.
- Beta D glucose 6 phosphate ⇌ Beta D Glucose 1 phosphate in the cytosol. B phosphoglucomutase (EC 5.4.2.6), encoded by HMPREF0538_RS05880 or lp_0066_missing.

Teichoic acid biosynthesis
- CTP + Glycerol 3-phosphate + H+ → CDPglycerol + Diphosphate in the cytosol. glycerol-3-phosphate cytidylyltransferase (EC 2.7.7.39), encoded by HMPREF0538_RS09715.
- all-trans-Hexaprenyl diphosphate + Isopentenyl diphosphate → All-trans-Heptaprenyl diphosphate + Diphosphate in the cytosol. trans-hexaprenyltranstransferase (EC 2.5.1.-), encoded by HMPREF0538_RS00680.

Galactose metabolism
- Alpha-D-Galactose 1-phosphate + H+ + UTP ⇌ Diphosphate + UDPgalactose in the cytosol. Galactose 1 phosphate uridylyltransferase (EC 2.7.7.10, 2.7.7.64), encoded by HMPREF0538_RS04750.
- H2O [cytosol] + Raffinose [default] → D-Galactose [cytosol] + Sucrose [default]. Raffinose galactohydrolase (EC 3.2.1, 3.2.1.22), encoded by HMPREF0538_RS10800.

Lipopolysaccharide Biosynthesis / Recycling
- Glucosyl-inner core oligosaccharide lipid A + UDPglucose → Galactosyl-glucosyl-inner core oligosaccharide lipid A + H+ + UDP in the cytosol. Galactosyltransferase I (LPS core synthesis), encoded by HMPREF0538_RS00525.
- Glucosyl-O-acetyl-rhamanosyl-N-acetylglucosamyl-undecaprenyl diphosphate + UDP-D-galacto-1,4-furanose → Galactofuranosyl-glucosyl-O-acetyl-rhamanosyl-N-acetylglucosamyl-undecaprenyl diphosphate + H+ + UDP in the cytosol. Galactofuranosyltransferase (LPS O16 antigen biosynthesis), encoded by HMPREF0538_RS01900.

Glutamate metabolism
- ATP + L-Glutamate + Ammonium → ADP + L-Glutamine + H+ + Phosphate in the cytosol. Glutamine synthetase (EC 6.3.1.2), encoded by HMPREF0538_RS01015.
- L-Glutamine + H2O → L-Glutamate + Ammonium in the cytosol. Glutaminase (EC 1.4.1.13, 1.4.7.1, 3.5.1.2, 3.5.1.38, 4.3.3.6, 6.3.4.2, 6.3.5.2, 6.3.5.4, 6.3.5.5), encoded by b0485_missing or HMPREF0538_RS07005.

Putative Transporters
- 4-Aminobutanoate [cytosol] + L-Glutamate [default] ⇌ 4-Aminobutanoate [extracellular space] + L-Glutamate [cytosol]. 4-aminobutyrate/glutamate antiport, encoded by LLMG_RS05965_missing.

Glycerolipid metabolism
- D-Glyceraldehyde + H2O + NAD+ → (R)-Glycerate + 2 H+ + NADH in the cytosol. aldehyde dehydrogenase (D-glyceraldehyde, NAD) (EC 1.2.1.3), encoded by HMPREF0538_RS07540.
- Glycerol [cytosol] ⇌ 3_Hydroxypropanal [default] + H2O [cytosol]. glycerol dehydratase (EC 4.2.1.30), encoded by HMPREF0538_RS04580 or HMPREF0538_RS04560 or HMPREF0538_RS04600 or HMPREF0538_RS04575 or HMPREF0538_RS04595 or HMPREF0538_RS04585 or HMPREF0538_RS04590.

Glyoxylate Metabolism
- ATP + (R)-Glycerate → 3-Phospho-D-glycerate + ADP + H+ in the cytosol. glycerate kinase (EC 2.7.1.31), encoded by HMPREF0538_RS09325.

Riboflavin metabolism
- GTP + 3 H2O → 2 5 Diamino 6 hydroxy 4 5 phosphoribosylamino pyrimidine + Formate + 2 H+ + Diphosphate in the cytosol. GTP cyclohydrolase II, encoded by HMPREF0538_RS06235.

Starch and sucrose metabolism
- H2O + Maltose → 2 D-Glucose in the cytosol. alpha-glucosidase (EC 3.2.1.20), encoded by HMPREF0538_RS00225.
- Maltose + Phosphate ⇌ Beta D Glucose 1 phosphate + D-Glucose in the cytosol. Maltose phosphorylase (EC 2.4.1.8), encoded by ((HMPREF0538_RS05875 or LLMG_RS02310_missing) or (HMPREF0538_RS05875 or lp_0028_missing or lp_1730_missing or lp_3530_missing)) or (HMPREF0538_RS05875 or HMPREF0538_RS05530).

Nicotinate and nicotinamide metabolism
- H+ + Nicotinate + 5-Phospho-alpha-D-ribose 1-diphosphate → Nicotinate D-ribonucleotide + Diphosphate in the cytosol. NAPRTase (rev) (EC 2.4.2.11), encoded by HMPREF0538_RS02130 or HMPREF0538_RS07340.

Histidine metabolism
- ATP + Alpha-D-Ribose 5-phosphate ⇌ AMP + H+ + 5-Phospho-alpha-D-ribose 1-diphosphate in the cytosol. Phosphoribosylpyrophosphate synthetase (EC 2.7.6.1), encoded by ((HMPREF0538_RS06875 or LLMG_RS10225_missing) or (HMPREF0538_RS06875 or lp_2166_missing)) or (HMPREF0538_RS06875 or HMPREF0538_RS09265).

Aromatic Compounds Degradation, Nicotinic acid pathway
- H2O + Maleamate → Maleate + Ammonium in the cytosol. Pyrazinamidase (EC 3.5.1.107), encoded by HMPREF0538_RS02125.

Fructose and mannose metabolism
- NAD+ [cytosol] + D-Sorbitol [default] → D-Fructose [cytosol] + H+ [cytosol] + NADH [cytosol]. D sorbitol dehydrogenase (EC 1.1.1.14, 1.1.1.15), encoded by HMPREF0538_RS05260.

PEP-dependent transporter
- Phosphoenolpyruvate [cytosol] + D-Sorbitol [extracellular space] → Pyruvate [cytosol] + D-Sorbitol 6-phosphate [cytosol]. D-sorbitol transport via PEP:Pyr PTS, encoded by ((lp_3652_missing and lp_3653_missing and lp_3654_missing) or (lp_3618_missing and lp_3619_missing and lp_3620_missing)) and HMPREF0538_RS01735 and HMPREF0538_RS08285.

Selenoamino acid metabolism
- Reduced dithiothreitol + L-Selenocysteine → L-Alanine + Oxidized dithiothreitol + H+ + Selenide in the cytosol. selenocysteine lyase, encoded by HMPREF0538_RS08510 or HMPREF0538_RS09235 or HMPREF0538_RS10725.

Transport, Outer Membrane Porin
- Sucrose [extracellular space] ⇌ Sucrose [default]. Sucrose transport via permease, encoded by HMPREF0538_RS03365.

Tryptophan metabolism
- 2-Oxoglutarate + L-Tryptophan ⇌ L-Glutamate + Indolepyruvate in the cytosol. Tryptophan transaminase (EC 2.6.1.27), encoded by HMPREF0538_RS05820 or lp_2684_missing.

Polyprenyl Metabolism
- all-trans-Decaprenyl diphosphate + Isopentenyl diphosphate → Diphosphate + Undecaprenyl diphosphate in the cytosol. undecaprenyl-diphosphate synthase, encoded by HMPREF0538_RS09710.